Tryptophan metabolism - Mycobacteroides abscessus ATCC 19977
KEGG pathway mab00380
Organism: Mycobacteroides abscessus ATCC 19977 (Prokaryotes > Bacteria > Actinomycetota > Mycobacteroides)
Genes are placed on KEGG's reference pathway by orthology. The organism may not use every step.
Class: Metabolism > Amino acid metabolism

Reactions
- 3-Hydroxyanthranilate => Cinnavalininate. 2 3-Hydroxyanthranilate + 4 Oxygen <=> Cinnavalininate + 2 Superoxide + 2 Hydrogen peroxide + 2 H+ (R02670, EC 1.11.1.21, 1.11.1.6). Catalysed by catalase: MAB_2530c, MAB_0351, MAB_1842c; catalase-peroxidase: MAB_2470c.
- Indole-3-acetaldehyde => Indole-3-acetate. Indole-3-acetaldehyde + NAD+ + H2O <=> Indole-3-acetate + NADH + H+ (R02678, EC 1.2.1.3). Catalysed by aldehyde dehydrogenase (NAD+): MAB_1218, MAB_4605c, MAB_4484.
- (Indol-3-yl)acetamide => Indole-3-acetate. (Indol-3-yl)acetamide + H2O <=> Indole-3-acetate + Ammonia (R03096, EC 3.5.1.4). Catalysed by amidase: MAB_1674c, MAB_2024, MAB_0724c, MAB_2181c.
- 3-Hydroxykynurenamine => 4,8-Dihydroxyquinoline. 3-Hydroxykynurenamine + Oxygen <=> 4,8-Dihydroxyquinoline + Ammonia + Hydrogen peroxide (R04907, EC 1.4.3.4). Catalysed by monoamine oxidase: MAB_2659.
- 2-Oxoadipate => Glutaryl-CoA. 2-Oxoadipate + CoA + NAD+ <=> Glutaryl-CoA + CO2 + NADH + H+ (R01933, EC 1.2.1.-). Catalysed by dihydrolipoyl dehydrogenase: MAB_0894c, MAB_4127c.
- Glutaryl-CoA => Crotonoyl-CoA. Glutaryl-CoA + Electron-transferring flavoprotein <=> Crotonoyl-CoA + Reduced electron-transferring flavoprotein + CO2 (R02488, EC 1.3.8.6). Catalysed by glutaryl-CoA dehydrogenase: MAB_0822, MAB_4609c.
- Crotonoyl-CoA => (S)-3-Hydroxybutanoyl-CoA. (S)-3-Hydroxybutanoyl-CoA <=> Crotonoyl-CoA + H2O (R03026, EC 4.2.1.17). Catalysed by enoyl-CoA hydratase: MAB_1185c, MAB_2737c, MAB_3382c; 3-hydroxyacyl-CoA dehydrogenase / enoyl-CoA hydratase / 3-hydroxybutyryl-CoA epimerase: MAB_0851.
- (S)-3-Hydroxybutanoyl-CoA => Acetoacetyl-CoA. (S)-3-Hydroxybutanoyl-CoA + NAD+ <=> Acetoacetyl-CoA + NADH + H+ (R01975, EC 1.1.1.35). Catalysed by 3-hydroxyacyl-CoA dehydrogenase / enoyl-CoA hydratase / 3-hydroxybutyryl-CoA epimerase: MAB_0851.
- Acetoacetyl-CoA => Acetyl-CoA. 2 Acetyl-CoA <=> CoA + Acetoacetyl-CoA (R00238, EC 2.3.1.9). Catalysed by acetyl-CoA C-acetyltransferase: MAB_1463, MAB_3826c, MAB_4169, MAB_4442c, MAB_0850, MAB_0600, MAB_0612c, MAB_1192c, MAB_2042c.
- 5-Hydroxykynurenamine => 4,6-Dihydroxyquinoline. 5-Hydroxykynurenamine + H2O + Oxygen <=> 4,6-Dihydroxyquinoline + Ammonia + Hydrogen peroxide + H2O (R04908, EC 1.4.3.4). Catalysed by monoamine oxidase: MAB_2659.
- Serotonin => 5-Hydroxyindoleacetaldehyde. Serotonin + H2O + Oxygen <=> 5-Hydroxyindoleacetaldehyde + Ammonia + Hydrogen peroxide (R02908, EC 1.4.3.4). Catalysed by monoamine oxidase: MAB_2659.
- 5-Hydroxyindoleacetaldehyde => 5-Hydroxyindoleacetate. 5-Hydroxyindoleacetaldehyde + NAD+ + H2O <=> 5-Hydroxyindoleacetate + H+ + NADH (R04903, EC 1.2.1.3). Catalysed by aldehyde dehydrogenase (NAD+): MAB_1218, MAB_4605c, MAB_4484.
- Tryptamine => Indole-3-acetaldehyde. Tryptamine + H2O + Oxygen <=> Indole-3-acetaldehyde + Ammonia + Hydrogen peroxide (R02173, EC 1.4.3.4). Catalysed by monoamine oxidase: MAB_2659.
